Cardiolipin Biosynthesis CL(18:2(9Z,12Z)/22:5(4Z,7Z,10Z,13Z,16Z)/18:2(9Z,12Z)/14:0) (SMP0218564)

Organism: Homo sapiens
Category: Metabolite Pathway / Metabolic

Summary:
Cardiolipin (CL) is an important component of the inner mitochondrial membrane where it constitutes about 20% of the total lipid composition. It is essential for the optimal function of numerous enzymes that are involved in mitochondrial energy metabolism (Wikipedia). Cardiolipin biosynthesis occurs mainly in the mitochondria, but there also exists an alternative synthesis route for CDP-diacylglycerol that takes place in the endoplasmic reticulum. This second route may supplement this pathway. All membrane-localized enzymes are coloured dark green in the image. First, dihydroxyacetone phosphate (or glycerone phosphate) from glycolysis is used by the cytosolic enzyme glycerol-3-phosphate dehydrogenase [NAD(+)] to synthesize sn-glycerol 3-phosphate. Second, the mitochondrial outer membrane enzyme glycerol-3-phosphate acyltransferase esterifies an acyl-group to the sn-1 position of sn-glycerol 3-phosphate to form 1-acyl-sn-glycerol 3-phosphate (lysophosphatidic acid or LPA). Third, the enzyme 1-acyl-sn-glycerol-3-phosphate acyltransferase converts LPA into phosphatidic acid (PA or 1,2-diacyl-sn-glycerol 3-phosphate) by esterifying an acyl-group to the sn-2 position of the glycerol backbone. PA is then transferred to the inner mitochondrial membrane to continue cardiolipin synthesis. Fourth, magnesium-dependent phosphatidate cytidylyltransferase catalyzes the conversion of PA into CDP-diacylglycerol. Fifth, CDP-diacylglycerol--glycerol-3-phosphate 3-phosphatidyltransferase synthesizes phosphatidylglycerophosphate (PGP). Sixth, phosphatidylglycerophosphatase and protein-tyrosine phosphatase dephosphorylates PGP to form phosphatidylglycerol (PG). Last, cardiolipin synthase catalyzes the synthesis of cardiolipin by transferring a phosphatidyl group from a second CDP-diacylglycerol to PG. It requires a divalent metal cation cofactor.

References:
PMID 16678169, PMID 21173190, PMID 22409430, PMID 18238778, PMID 16460752, PMID 24549054, PMID 7772607, PMID 14702039, PMID 17974005